A KEGG organism pathway
Organism: Blastococcus sp. PRF04-17 (Prokaryotes > Bacteria > Actinomycetota > Blastococcus)
Projected from a reference pathway through KEGG orthologs, so not all of it need apply to this organism.

[Reaction sequence 1]
(1) Pyruvate => (S)-2-Acetolactate. (S)-2-Acetolactate + CO2 <=> 2 Pyruvate (R00226, EC 2.2.1.6). Catalysed by acetolactate synthase I/II/III large subunit: MVA48_10710, MVA48_21410; acetolactate synthase I/III small subunit: ilvN (MVA48_21415).
(2) (S)-2-Acetolactate <=> 3-Hydroxy-3-methyl-2-oxobutanoic acid (R05071, EC 1.1.1.86). Catalysed by ketol-acid reductoisomerase: ilvC (MVA48_21420).
(3) 3-Hydroxy-3-methyl-2-oxobutanoic acid => (R)-2,3-Dihydroxy-3-methylbutanoate. (R)-2,3-Dihydroxy-3-methylbutanoate + NADP+ <=> 3-Hydroxy-3-methyl-2-oxobutanoic acid + NADPH + H+ (R04440, EC 1.1.1.86). Catalysed by ketol-acid reductoisomerase: ilvC.
* Alternative to steps 2-3: (S)-2-Acetolactate => (R)-2,3-Dihydroxy-3-methylbutanoate. (R)-2,3-Dihydroxy-3-methylbutanoate + NADP+ <=> (S)-2-Acetolactate + NADPH + H+ (R04439, EC 1.1.1.86). Catalysed by ketol-acid reductoisomerase: ilvC.
(4) (R)-2,3-Dihydroxy-3-methylbutanoate => 3-Methyl-2-oxobutanoic acid. (R)-2,3-Dihydroxy-3-methylbutanoate <=> 3-Methyl-2-oxobutanoic acid + H2O (R04441, EC 4.2.1.9). Catalysed by dihydroxy-acid dehydratase: ilvD (MVA48_21400).
(5) 3-Methyl-2-oxobutanoic acid <=> L-Valine. L-Valine + 2-Oxoglutarate <=> 3-Methyl-2-oxobutanoic acid + L-Glutamate (R01214, EC 2.6.1.42). Catalysed by branched-chain amino acid aminotransferase: MVA48_22080.
(6) New starting compound: 2-Oxobutanoate => (S)-2-Aceto-2-hydroxybutanoate. Pyruvate + 2-Oxobutanoate <=> (S)-2-Aceto-2-hydroxybutanoate + CO2 (R08648, EC 2.2.1.6). Catalysed by acetolactate synthase I/II/III large subunit: MVA48_10710, MVA48_21410; acetolactate synthase I/III small subunit: ilvN.
(7) (S)-2-Aceto-2-hydroxybutanoate <=> (R)-3-Hydroxy-3-methyl-2-oxopentanoate (R05069, EC 1.1.1.86). Catalysed by ketol-acid reductoisomerase: ilvC.
(8) (R)-3-Hydroxy-3-methyl-2-oxopentanoate => (R)-2,3-Dihydroxy-3-methylpentanoate. (R)-2,3-Dihydroxy-3-methylpentanoate + NADP+ <=> (R)-3-Hydroxy-3-methyl-2-oxopentanoate + NADPH + H+ (R05068, EC 1.1.1.86). Catalysed by ketol-acid reductoisomerase: ilvC.
(9) (R)-2,3-Dihydroxy-3-methylpentanoate => (S)-3-Methyl-2-oxopentanoic acid. (R)-2,3-Dihydroxy-3-methylpentanoate <=> (S)-3-Methyl-2-oxopentanoic acid + H2O (R05070, EC 4.2.1.9). Catalysed by dihydroxy-acid dehydratase: ilvD.
(10) (S)-3-Methyl-2-oxopentanoic acid <=> L-Isoleucine. L-Isoleucine + 2-Oxoglutarate <=> (S)-3-Methyl-2-oxopentanoic acid + L-Glutamate (R02199, EC 2.6.1.42). Catalysed by branched-chain amino acid aminotransferase: MVA48_22080.

[Reaction sequence 2 (genes listed for only part of it)]
(1) L-Aspartate => 4-Phospho-L-aspartate. ATP + L-Aspartate <=> ADP + 4-Phospho-L-aspartate (R00480, EC 2.7.2.4). Catalysed by aspartate kinase: MVA48_13810.
(2) 4-Phospho-L-aspartate => L-Aspartate 4-semialdehyde. L-Aspartate 4-semialdehyde + Orthophosphate + NADP+ <=> 4-Phospho-L-aspartate + NADPH + H+ (R02291, EC 1.2.1.11). Catalysed by aspartate-semialdehyde dehydrogenase: MVA48_13805.
(3) L-Aspartate 4-semialdehyde => L-Homoserine. L-Homoserine + NAD+ <=> L-Aspartate 4-semialdehyde + NADH + H+ (R01773, EC 1.1.1.3). Catalysed by homoserine dehydrogenase: MVA48_20975. Alternatively: L-Homoserine + NADP+ <=> L-Aspartate 4-semialdehyde + NADPH + H+ (R01775, EC 1.1.1.3). Catalysed by homoserine dehydrogenase: MVA48_20975.
(4) L-Homoserine => O-Succinyl-L-homoserine. Succinyl-CoA + L-Homoserine <=> CoA + O-Succinyl-L-homoserine (R01777, EC 2.3.1.46). Catalysed by homoserine O-acetyltransferase/O-succinyltransferase: MVA48_17210.
(5) O-Succinyl-L-homoserine => L-Cystathionine. O-Succinyl-L-homoserine + L-Cysteine <=> L-Cystathionine + Succinate (R03260, EC 2.5.1.48). Catalysed by cystathionine gamma-synthase: MVA48_20675.
(6) From the product of step 3: L-Homoserine => O-Phospho-L-homoserine. ATP + L-Homoserine <=> ADP + O-Phospho-L-homoserine (R01771, EC 2.7.1.39). Catalysed by homoserine kinase: thrB (MVA48_20985).
(7) O-Phospho-L-homoserine => L-Cystathionine. Reaction R13363. No gene is listed for this step.
(8) L-Cystathionine => L-Homocysteine. L-Cystathionine + H2O <=> L-Homocysteine + Ammonia + Pyruvate (R01286, EC 4.4.1.13). Catalysed by cysteine-S-conjugate beta-lyase: MVA48_03935.
(9) L-Homocysteine => L-Methionine. 5-Methyltetrahydrofolate + L-Homocysteine <=> Tetrahydrofolate + L-Methionine (R00946, EC 2.1.1.13). Catalysed by 5-methyltetrahydrofolate--homocysteine methyltransferase: metH (MVA48_03660). Alternatively: 5-Methyltetrahydropteroyltri-L-glutamate + L-Homocysteine <=> Tetrahydropteroyltri-L-glutamate + L-Methionine (R04405, EC 2.1.1.14). Catalysed by 5-methyltetrahydropteroyltriglutamate--homocysteine methyltransferase: MVA48_03235.

[Reaction sequence 3]
(1) 5-Phospho-alpha-D-ribose 1-diphosphate => 1-(5-Phospho-D-ribosyl)-ATP. 1-(5-Phospho-D-ribosyl)-ATP + Diphosphate <=> ATP + 5-Phospho-alpha-D-ribose 1-diphosphate (R01071, EC 2.4.2.17). Catalysed by ATP phosphoribosyltransferase: hisG (MVA48_05065).
(2) 1-(5-Phospho-D-ribosyl)-ATP => Phosphoribosyl-AMP. 1-(5-Phospho-D-ribosyl)-ATP + H2O <=> Phosphoribosyl-AMP + Diphosphate (R04035, EC 3.6.1.31). Catalysed by phosphoribosyl-ATP pyrophosphohydrolase: MVA48_05070.
(3) Phosphoribosyl-AMP => 5-(5-Phospho-D-ribosylaminoformimino)-1-(5-phosphoribosyl)-imidazole-4-carboxamide. Phosphoribosyl-AMP + H2O <=> 5-(5-Phospho-D-ribosylaminoformimino)-1-(5-phosphoribosyl)-imidazole-4-carboxamide (R04037, EC 3.5.4.19). Catalysed by phosphoribosyl-AMP cyclohydrolase: hisI (MVA48_05695).
(4) 5-(5-Phospho-D-ribosylaminoformimino)-1-(5-phosphoribosyl)-imidazole-4-carboxamide <=> N-(5'-Phospho-D-1'-ribulosylformimino)-5-amino-1-(5''-phospho-D-ribosyl)-4-imidazolecarboxamide (R04640, EC 5.3.1.16). Catalysed by phosphoribosyl isomerase A: priA (MVA48_05790).
(5) N-(5'-Phospho-D-1'-ribulosylformimino)-5-amino-1-(5''-phospho-D-ribosyl)-4-imidazolecarboxamide => D-erythro-1-(Imidazol-4-yl)glycerol 3-phosphate. N-(5'-Phospho-D-1'-ribulosylformimino)-5-amino-1-(5''-phospho-D-ribosyl)-4-imidazolecarboxamide + L-Glutamine <=> D-erythro-1-(Imidazol-4-yl)glycerol 3-phosphate + 1-(5'-Phosphoribosyl)-5-amino-4-imidazolecarboxamide + L-Glutamate (R04558, EC 4.3.2.10). Catalysed by imidazole glycerol-phosphate synthase subunit HisF: hisF (MVA48_05780); imidazole glycerol-phosphate synthase subunit HisH: hisH (MVA48_05815).
(6) D-erythro-1-(Imidazol-4-yl)glycerol 3-phosphate => 3-(Imidazol-4-yl)-2-oxopropyl phosphate. D-erythro-1-(Imidazol-4-yl)glycerol 3-phosphate <=> 3-(Imidazol-4-yl)-2-oxopropyl phosphate + H2O (R03457, EC 4.2.1.19). Catalysed by imidazoleglycerol-phosphate dehydratase: hisB (MVA48_05855).
(7) 3-(Imidazol-4-yl)-2-oxopropyl phosphate => L-Histidinol phosphate. L-Histidinol phosphate + 2-Oxoglutarate <=> 3-(Imidazol-4-yl)-2-oxopropyl phosphate + L-Glutamate (R03243, EC 2.6.1.9). Catalysed by histidinol-phosphate aminotransferase: MVA48_05860, cobC (MVA48_09100), cobC (MVA48_13670), hisC (MVA48_19610).
(8) L-Histidinol phosphate => L-Histidinol. L-Histidinol phosphate + H2O <=> L-Histidinol + Orthophosphate (R03013, EC 3.1.3.15). Catalysed by histidinol-phosphatase (PHP family): MVA48_15530; histidinol-phosphatase: hisN (MVA48_20700).
(9) L-Histidinol => L-Histidinal. L-Histidinol + NAD+ <=> L-Histidinal + NADH + H+ (R03012, EC 1.1.1.23). Catalysed by histidinol dehydrogenase: hisD (MVA48_05865).
(10) L-Histidinal => L-Histidine. L-Histidinal + H2O + NAD+ <=> L-Histidine + NADH + H+ (R01163, EC 1.1.1.23). Catalysed by histidinol dehydrogenase: hisD.

[Reaction sequence 4]
(1) L-Glutamate => N-Acetyl-L-glutamate. Acetyl-CoA + L-Glutamate <=> CoA + N-Acetyl-L-glutamate (R00259, EC 2.3.1.1). Catalysed by glutamate N-acetyltransferase / amino-acid N-acetyltransferase: argJ (MVA48_04715); N-acetylglutamate synthase: MVA48_11065.
(2) N-Acetyl-L-glutamate => N-Acetyl-L-glutamate 5-phosphate. ATP + N-Acetyl-L-glutamate <=> ADP + N-Acetyl-L-glutamate 5-phosphate (R02649, EC 2.7.2.8). Catalysed by acetylglutamate kinase: argB (MVA48_04710).
(3) N-Acetyl-L-glutamate 5-phosphate => N-Acetyl-L-glutamate 5-semialdehyde. N-Acetyl-L-glutamate 5-semialdehyde + Orthophosphate + NADP+ <=> N-Acetyl-L-glutamate 5-phosphate + NADPH + H+ (R03443, EC 1.2.1.38). Catalysed by N-acetyl-gamma-glutamyl-phosphate reductase: argC (MVA48_04720).
(4) N-Acetyl-L-glutamate 5-semialdehyde => N-Acetylornithine. N-Acetylornithine + 2-Oxoglutarate <=> N-Acetyl-L-glutamate 5-semialdehyde + L-Glutamate (R02283, EC 2.6.1.11). Catalysed by acetylornithine/N-succinyldiaminopimelate aminotransferase: MVA48_04705.
(5) N-Acetylornithine => L-Ornithine. N-Acetylornithine + H2O <=> Acetate + L-Ornithine (R00669, EC 3.5.1.16). Catalysed by acetylornithine deacetylase: MVA48_12545. Alternatively: N-Acetylornithine + L-Glutamate <=> L-Ornithine + N-Acetyl-L-glutamate (R02282, EC 2.3.1.35). Catalysed by glutamate N-acetyltransferase / amino-acid N-acetyltransferase: argJ.

[Reaction sequence 5]
(1) Glycerone phosphate <=> D-Glyceraldehyde 3-phosphate. D-Glyceraldehyde 3-phosphate <=> Glycerone phosphate (R01015, EC 5.3.1.1). Catalysed by triosephosphate isomerase (TIM): tpiA (MVA48_01585).
(2) D-Glyceraldehyde 3-phosphate <=> 3-Phospho-D-glyceroyl phosphate. D-Glyceraldehyde 3-phosphate + Orthophosphate + NAD+ <=> 3-Phospho-D-glyceroyl phosphate + NADH + H+ (R01061, EC 1.2.1.12). Catalysed by glyceraldehyde 3-phosphate dehydrogenase (phosphorylating): gap (MVA48_01575).
(3) 3-Phospho-D-glyceroyl phosphate <=> 3-Phospho-D-glycerate. ATP + 3-Phospho-D-glycerate <=> ADP + 3-Phospho-D-glyceroyl phosphate (R01512, EC 2.7.2.3). Catalysed by phosphoglycerate kinase: MVA48_01580.
(4) 3-Phospho-D-glycerate <=> 2-Phospho-D-glycerate. 2-Phospho-D-glycerate <=> 3-Phospho-D-glycerate (R01518, EC 5.4.2.11). Catalysed by 2,3-bisphosphoglycerate-dependent phosphoglycerate mutase: MVA48_18515.
(5) 2-Phospho-D-glycerate <=> Phosphoenolpyruvate. 2-Phospho-D-glycerate <=> Phosphoenolpyruvate + H2O (R00658, EC 4.2.1.11). Catalysed by enolase 1/2/3: eno (MVA48_11915).
(6) Phosphoenolpyruvate => Pyruvate. ATP + Pyruvate <=> ADP + Phosphoenolpyruvate (R00200, EC 2.7.1.40). Catalysed by pyruvate kinase: pyk (MVA48_05650).

[Reaction sequence 6]
(1) D-Fructose 6-phosphate + D-Glyceraldehyde 3-phosphate <=> D-Erythrose 4-phosphate + D-Xylulose 5-phosphate (R01067, EC 2.2.1.1). Catalysed by transketolase: tkt (MVA48_01640), MVA48_04340, MVA48_04345.
(2) D-Erythrose 4-phosphate + D-Fructose 6-phosphate <=> Sedoheptulose 7-phosphate + D-Glyceraldehyde 3-phosphate. Sedoheptulose 7-phosphate + D-Glyceraldehyde 3-phosphate <=> D-Erythrose 4-phosphate + D-Fructose 6-phosphate (R08575, EC 2.2.1.2). Catalysed by transaldolase: tal (MVA48_01635).
(3) Sedoheptulose 7-phosphate + D-Glyceraldehyde 3-phosphate <=> D-Ribose 5-phosphate + D-Xylulose 5-phosphate (R01641, EC 2.2.1.1). Catalysed by transketolase: tkt, MVA48_04340, MVA48_04345.
(4) D-Xylulose 5-phosphate <=> D-Ribulose 5-phosphate. D-Ribulose 5-phosphate <=> D-Xylulose 5-phosphate (R01529, EC 5.1.3.1). Catalysed by ribulose-phosphate 3-epimerase: rpe (MVA48_05095).
(5) D-Ribulose 5-phosphate <=> D-Ribose 5-phosphate. D-Ribose 5-phosphate <=> D-Ribulose 5-phosphate (R01056, EC 5.3.1.6). Catalysed by ribose 5-phosphate isomerase B: MVA48_08630.

[Reaction sequence 7]
(1) 3-Phospho-D-glycerate <=> 3-Phosphonooxypyruvate. 3-Phospho-D-glycerate + NAD+ <=> 3-Phosphonooxypyruvate + NADH + H+ (R01513, EC 1.1.1.95). Catalysed by D-3-phosphoglycerate dehydrogenase / 2-oxoglutarate reductase: MVA48_08470, serA (MVA48_21435).
(2) 3-Phosphonooxypyruvate <=> O-Phospho-L-serine. O-Phospho-L-serine + 2-Oxoglutarate <=> 3-Phosphonooxypyruvate + L-Glutamate (R04173, EC 2.6.1.52). Catalysed by phosphoserine aminotransferase: serC (MVA48_12355).
(3) O-Phospho-L-serine => L-Serine. O-Phospho-L-serine + H2O <=> L-Serine + Orthophosphate (R00582, EC 3.1.3.3). Catalysed by phosphoserine phosphatase: serB (MVA48_09530).

[Reaction sequence 8]
(1) Oxaloacetate + Acetyl-CoA => Citrate. Citrate + CoA <=> Acetyl-CoA + H2O + Oxaloacetate (R00351, EC 2.3.3.1). Catalysed by citrate synthase: MVA48_02650, MVA48_11480, MVA48_12345.
(2) Citrate => Isocitrate. Citrate <=> cis-Aconitate + H2O (R01325, EC 4.2.1.3). Catalysed by aconitate hydratase A / 2-methylisocitrate dehydratase: MVA48_01775. Then: Isocitrate <=> cis-Aconitate + H2O (R01900, EC 4.2.1.3). Catalysed by aconitate hydratase A / 2-methylisocitrate dehydratase: MVA48_01775. Alternatively: Citrate <=> Isocitrate (R01324, EC 4.2.1.3). Catalysed by aconitate hydratase A / 2-methylisocitrate dehydratase: MVA48_01775.
(3) Isocitrate => 2-Oxoglutarate. Isocitrate + NADP+ <=> Oxalosuccinate + NADPH + H+ (R01899, EC 1.1.1.42). Catalysed by isocitrate dehydrogenase: MVA48_13095, MVA48_19585. Then: Oxalosuccinate <=> 2-Oxoglutarate + CO2 (R00268, EC 1.1.1.42). Catalysed by isocitrate dehydrogenase: MVA48_13095, MVA48_19585. Alternatively: Isocitrate + NADP+ <=> 2-Oxoglutarate + CO2 + NADPH + H+ (R00267, EC 1.1.1.42). Catalysed by isocitrate dehydrogenase: MVA48_13095, MVA48_19585.

[Reaction sequence 9]
(1) Carbamoyl phosphate + L-Ornithine => L-Citrulline. Carbamoyl phosphate + L-Ornithine <=> Orthophosphate + L-Citrulline (R01398, EC 2.1.3.3). Catalysed by ornithine carbamoyltransferase: argF (MVA48_04700).
(2) L-Citrulline + L-Aspartate => N-(L-Arginino)succinate. ATP + L-Citrulline + L-Aspartate <=> AMP + Diphosphate + N-(L-Arginino)succinate (R01954, EC 6.3.4.5). Catalysed by argininosuccinate synthase: argG (MVA48_04880).
(3) N-(L-Arginino)succinate => L-Arginine + Fumarate. N-(L-Arginino)succinate <=> Fumarate + L-Arginine (R01086, EC 4.3.2.1). Catalysed by argininosuccinate lyase: argH (MVA48_04690).

[Reaction sequence 10]
(1) L-Serine + L-Homocysteine => L-Cystathionine. L-Serine + L-Homocysteine <=> L-Cystathionine + H2O (R01290, EC 4.2.1.22). Catalysed by cystathionine beta-synthase: MVA48_20680.
(2) L-Cystathionine => L-Cysteine. L-Cystathionine + H2O <=> L-Cysteine + Ammonia + 2-Oxobutanoate (R01001, EC 4.4.1.1). Catalysed by cystathionine gamma-lyase: MVA48_21560.

[Reaction sequence 11 (genes listed for only part of it)]
(1) L-Aspartate => 4-Phospho-L-aspartate. Reaction R00480 (MVA48_13810), as in step 1 of reaction sequence 2.
(2) 4-Phospho-L-aspartate => L-Aspartate 4-semialdehyde. Reaction R02291 (MVA48_13805), as in step 2 of reaction sequence 2.
(3) L-Aspartate 4-semialdehyde => (2S,4S)-4-Hydroxy-2,3,4,5-tetrahydrodipicolinate. L-Aspartate 4-semialdehyde + Pyruvate <=> (2S,4S)-4-Hydroxy-2,3,4,5-tetrahydrodipicolinate + H2O (R10147, EC 4.3.3.7). Catalysed by 4-hydroxy-tetrahydrodipicolinate synthase: MVA48_03350, dapA (MVA48_22170).
(4) (2S,4S)-4-Hydroxy-2,3,4,5-tetrahydrodipicolinate => 2,3,4,5-Tetrahydrodipicolinate. 2,3,4,5-Tetrahydrodipicolinate + NAD+ + H2O <=> (2S,4S)-4-Hydroxy-2,3,4,5-tetrahydrodipicolinate + NADH + H+ (R04198, EC 1.17.1.8). Catalysed by 4-hydroxy-tetrahydrodipicolinate reductase: dapB (MVA48_22110). Alternatively: 2,3,4,5-Tetrahydrodipicolinate + NADP+ + H2O <=> (2S,4S)-4-Hydroxy-2,3,4,5-tetrahydrodipicolinate + NADPH + H+ (R04199, EC 1.17.1.8). Catalysed by 4-hydroxy-tetrahydrodipicolinate reductase: dapB.
(5) 2,3,4,5-Tetrahydrodipicolinate => N-Succinyl-2-L-amino-6-oxoheptanedioate. Succinyl-CoA + 2,3,4,5-Tetrahydrodipicolinate + H2O <=> CoA + N-Succinyl-2-L-amino-6-oxoheptanedioate (R04365, EC 2.3.1.117). Catalysed by 2,3,4,5-tetrahydropyridine-2,6-dicarboxylate N-succinyltransferase: dapD (MVA48_11025).
(6) N-Succinyl-2-L-amino-6-oxoheptanedioate => N-Succinyl-LL-2,6-diaminoheptanedioate. N-Succinyl-LL-2,6-diaminoheptanedioate + 2-Oxoglutarate <=> N-Succinyl-2-L-amino-6-oxoheptanedioate + L-Glutamate (R04475, EC 2.6.1.17). Catalysed by acetylornithine/N-succinyldiaminopimelate aminotransferase: MVA48_04705; N-succinyldiaminopimelate aminotransferase: MVA48_16130.
(7) N-Succinyl-LL-2,6-diaminoheptanedioate => LL-2,6-Diaminoheptanedioate. Reaction R02734. No gene is listed for this step.
(8) LL-2,6-Diaminoheptanedioate <=> meso-2,6-Diaminoheptanedioate (R02735, EC 5.1.1.7). Catalysed by diaminopimelate epimerase: dapF (MVA48_22335).
(9) meso-2,6-Diaminoheptanedioate => L-Lysine. meso-2,6-Diaminoheptanedioate <=> L-Lysine + CO2 (R00451, EC 4.1.1.20). Catalysed by diaminopimelate decarboxylase: lysA (MVA48_20970).

[Reaction sequence 12]
(1) Chorismate => Anthranilate. Chorismate + Ammonia <=> Anthranilate + Pyruvate + H2O (R00985, EC 4.1.3.27). Catalysed by anthranilate synthase component I: MVA48_05690. Alternatively: Chorismate + L-Glutamine <=> Anthranilate + Pyruvate + L-Glutamate (R00986, EC 4.1.3.27). Catalysed by anthranilate synthase component I: MVA48_05690.
(2) Anthranilate => N-(5-Phospho-D-ribosyl)anthranilate. N-(5-Phospho-D-ribosyl)anthranilate + Diphosphate <=> Anthranilate + 5-Phospho-alpha-D-ribose 1-diphosphate (R01073, EC 2.4.2.18). Catalysed by anthranilate phosphoribosyltransferase: trpD (MVA48_06485).
(3) N-(5-Phospho-D-ribosyl)anthranilate <=> 1-(2-Carboxyphenylamino)-1-deoxy-D-ribulose 5-phosphate (R03509, EC 5.3.1.24). Catalysed by phosphoribosyl isomerase A: priA.
(4) 1-(2-Carboxyphenylamino)-1-deoxy-D-ribulose 5-phosphate => Indoleglycerol phosphate. 1-(2-Carboxyphenylamino)-1-deoxy-D-ribulose 5-phosphate <=> Indoleglycerol phosphate + CO2 + H2O (R03508, EC 4.1.1.48). Catalysed by indole-3-glycerol phosphate synthase: trpC (MVA48_05680).
(5) Indoleglycerol phosphate => L-Tryptophan. L-Serine + Indoleglycerol phosphate <=> L-Tryptophan + D-Glyceraldehyde 3-phosphate + H2O (R02722, EC 4.2.1.20). Catalysed by tryptophan synthase alpha chain: trpA (MVA48_05670); tryptophan synthase beta chain: trpB (MVA48_05675).

[Reaction sequence 13 (genes listed for only part of it)]
(1) Phosphoenolpyruvate + D-Erythrose 4-phosphate => 2-Dehydro-3-deoxy-D-arabino-heptonate 7-phosphate. Phosphoenolpyruvate + D-Erythrose 4-phosphate + H2O <=> 2-Dehydro-3-deoxy-D-arabino-heptonate 7-phosphate + Orthophosphate (R01826, EC 2.5.1.54). Catalysed by 3-deoxy-7-phosphoheptulonate synthase: MVA48_04165, MVA48_06320.
(2) 2-Dehydro-3-deoxy-D-arabino-heptonate 7-phosphate => 3-Dehydroquinate. 2-Dehydro-3-deoxy-D-arabino-heptonate 7-phosphate <=> 3-Dehydroquinate + Orthophosphate (R03083, EC 4.2.3.4). Catalysed by 3-dehydroquinate synthase: aroB (MVA48_05275).
(3) 3-Dehydroquinate => 3-Dehydroshikimate. 3-Dehydroquinate <=> 3-Dehydroshikimate + H2O (R03084, EC 4.2.1.10). Catalysed by 3-dehydroquinate dehydratase II: aroQ (MVA48_05270).
(4) 3-Dehydroshikimate => Shikimate. Reaction R02413. No gene is listed for this step.
(5) Shikimate => Shikimate 3-phosphate. ATP + Shikimate <=> ADP + Shikimate 3-phosphate (R02412, EC 2.7.1.71). Catalysed by shikimate kinase: MVA48_05280.
(6) Shikimate 3-phosphate => 5-O-(1-Carboxyvinyl)-3-phosphoshikimate. Reaction R03460. No gene is listed for this step.
(7) 5-O-(1-Carboxyvinyl)-3-phosphoshikimate => Chorismate. 5-O-(1-Carboxyvinyl)-3-phosphoshikimate <=> Chorismate + Orthophosphate (R01714, EC 4.2.3.5). Catalysed by chorismate synthase: aroC (MVA48_05285).

[Reaction sequence 14]
(1) Chorismate <=> Prephenate (R01715, EC 5.4.99.5). Catalysed by chorismate mutase: MVA48_19495; chorismate mutase: aroH (MVA48_04470).
(2) Prephenate => Phenylpyruvate. Prephenate <=> Phenylpyruvate + H2O + CO2 (R01373, EC 4.2.1.51). Catalysed by prephenate dehydratase: pheA (MVA48_15145).
(3) Phenylpyruvate => L-Phenylalanine. L-Phenylalanine + 2-Oxoglutarate <=> Phenylpyruvate + L-Glutamate (R00694, EC 2.6.1.1, 2.6.1.9). Catalysed by aspartate aminotransferase: MVA48_14010, MVA48_18955; histidinol-phosphate aminotransferase: MVA48_05860, cobC, hisC.

[Reaction sequence 15]
(1) Chorismate => Prephenate. Reaction R01715 (MVA48_19495, aroH), as in step 1 of reaction sequence 14.
(2) Prephenate => 3-(4-Hydroxyphenyl)pyruvate. Prephenate + NAD+ <=> 3-(4-Hydroxyphenyl)pyruvate + CO2 + NADH + H+ (R01728, EC 1.3.1.12). Catalysed by prephenate dehydrogenase: MVA48_14140.
(3) 3-(4-Hydroxyphenyl)pyruvate => L-Tyrosine. L-Tyrosine + 2-Oxoglutarate <=> 3-(4-Hydroxyphenyl)pyruvate + L-Glutamate (R00734, EC 2.6.1.1, 2.6.1.9). Catalysed by aspartate aminotransferase: MVA48_14010, MVA48_18955; histidinol-phosphate aminotransferase: MVA48_05860, cobC, hisC.

[Reaction sequence 16 (genes listed for only part of it)]
(1) Pyruvate => (R)-2-Methylmalate. Reaction R07399. No gene is listed for this step.
(2) (R)-2-Methylmalate => 2-Methylmaleate. (R)-2-Methylmalate <=> 2-Methylmaleate + H2O (R03896, EC 4.2.1.35). Catalysed by 3-isopropylmalate/(R)-2-methylmalate dehydratase large subunit: leuC (MVA48_21520); 3-isopropylmalate/(R)-2-methylmalate dehydratase small subunit: leuD (MVA48_21525).
(3) 2-Methylmaleate => D-erythro-3-Methylmalate. 2-Methylmaleate + H2O <=> D-erythro-3-Methylmalate (R03898, EC 4.2.1.35). Catalysed by 3-isopropylmalate/(R)-2-methylmalate dehydratase large subunit: leuC; 3-isopropylmalate/(R)-2-methylmalate dehydratase small subunit: leuD.
(4) D-erythro-3-Methylmalate => 2-Oxobutanoate. 2-Oxobutanoate + CO2 + NADH + H+ <=> D-erythro-3-Methylmalate + NAD+ (R00994, EC 1.1.1.85). Catalysed by 3-isopropylmalate dehydrogenase: MVA48_00920, MVA48_21440.

[Reaction sequence 17 (genes listed for only part of it)]
(1) D-Ribulose 5-phosphate + Formaldehyde <=> D-arabino-Hex-3-ulose 6-phosphate. Reaction R05338. No gene is listed for this step.
(2) D-arabino-Hex-3-ulose 6-phosphate <=> D-Fructose 6-phosphate. Reaction R05339. No gene is listed for this step.
(3) D-Fructose 6-phosphate <=> D-Fructose 1,6-bisphosphate. ATP + D-Fructose 6-phosphate <=> ADP + D-Fructose 1,6-bisphosphate (R00756, EC 2.7.1.11). Catalysed by ATP-dependent phosphofructokinase / diphosphate-dependent phosphofructokinase: MVA48_16075.
(4) D-Fructose 1,6-bisphosphate <=> D-Glyceraldehyde 3-phosphate. D-Fructose 1,6-bisphosphate <=> Glycerone phosphate + D-Glyceraldehyde 3-phosphate (R01068, EC 4.1.2.13). Catalysed by fructose-bisphosphate aldolase, class II: fbaA (MVA48_17800).

[Reaction sequence 18 (genes listed for only part of it)]
(1) L-Glutamate => L-Glutamyl 5-phosphate. Reaction R00239. No gene is listed for this step.
(2) L-Glutamyl 5-phosphate => L-Glutamate 5-semialdehyde. L-Glutamate 5-semialdehyde + Orthophosphate + NADP+ <=> L-Glutamyl 5-phosphate + NADPH + H+ (R03313, EC 1.2.1.41). Catalysed by glutamate-5-semialdehyde dehydrogenase: MVA48_08185.
(3) L-Glutamate 5-semialdehyde => (S)-1-Pyrroline-5-carboxylate. L-Glutamate 5-semialdehyde <=> (S)-1-Pyrroline-5-carboxylate + H2O (R03314). Non-enzymatic.
(4) (S)-1-Pyrroline-5-carboxylate => L-Proline. L-Proline + NADP+ <=> (S)-1-Pyrroline-5-carboxylate + NADPH + H+ (R01251, EC 1.5.1.2). Catalysed by pyrroline-5-carboxylate reductase: proC (MVA48_18580).

[Further reactions]
* N-Acetyl-L-citrulline => L-Citrulline. N-Acetyl-L-citrulline + H2O <=> Acetate + L-Citrulline (R09107, EC 3.5.1.16). Catalysed by acetylornithine deacetylase: MVA48_12545.
* L-Threonine => 2-Oxobutanoate. L-Threonine <=> 2-Oxobutanoate + Ammonia (R00996, EC 4.3.1.19). Catalysed by threonine dehydratase: ilvA (MVA48_11840).
* L-Methionine => S-Adenosyl-L-methionine. Orthophosphate + Diphosphate + S-Adenosyl-L-methionine <=> ATP + L-Methionine + H2O (R00177, EC 2.5.1.6). Catalysed by S-adenosylmethionine synthetase: metK (MVA48_05150).
* O-Phospho-L-homoserine => L-Threonine. O-Phospho-L-homoserine + H2O <=> L-Threonine + Orthophosphate (R01466, EC 4.2.3.1). Catalysed by threonine synthase: thrC (MVA48_12585), thrC (MVA48_20980).
* L-Arogenate => L-Phenylalanine. L-Arogenate <=> L-Phenylalanine + H2O + CO2 (R00691, EC 4.2.1.51). Catalysed by prephenate dehydratase: pheA.
* D-Ribose 5-phosphate => 5-Phospho-alpha-D-ribose 1-diphosphate. ATP + D-Ribose 5-phosphate <=> AMP + 5-Phospho-alpha-D-ribose 1-diphosphate (R01049, EC 2.7.6.1). Catalysed by ribose-phosphate pyrophosphokinase: MVA48_12030.
* 3-Methyl-2-oxobutanoic acid => alpha-Isopropylmalate. alpha-Isopropylmalate + CoA <=> Acetyl-CoA + 3-Methyl-2-oxobutanoic acid + H2O (R01213, EC 2.3.3.13). Catalysed by 2-isopropylmalate synthase: leuA (MVA48_13840), MVA48_21450.
* alpha-Isopropylmalate => (2R,3S)-3-Isopropylmalate. (2R,3S)-3-Isopropylmalate <=> alpha-Isopropylmalate (R10170, EC 4.2.1.33). Catalysed by 3-isopropylmalate/(R)-2-methylmalate dehydratase large subunit: leuC; 3-isopropylmalate/(R)-2-methylmalate dehydratase small subunit: leuD.
* (2R,3S)-3-Isopropylmalate => 4-Methyl-2-oxopentanoate. (2R,3S)-3-Isopropylmalate + NAD+ <=> 4-Methyl-2-oxopentanoate + CO2 + NADH + H+ (R10052, EC 1.1.1.85). Catalysed by 3-isopropylmalate dehydrogenase: MVA48_00920, MVA48_21440.
* L-Aspartate <=> Oxaloacetate. L-Aspartate + 2-Oxoglutarate <=> Oxaloacetate + L-Glutamate (R00355, EC 2.6.1.1). Catalysed by aspartate aminotransferase: MVA48_14010, MVA48_18955.
* L-Aspartate => L-Asparagine. ATP + L-Aspartate + L-Glutamine + H2O <=> AMP + Diphosphate + L-Asparagine + L-Glutamate (R00578, EC 6.3.5.4). Catalysed by asparagine synthase (glutamine-hydrolysing): asnB (MVA48_06540), MVA48_16680.
* L-Glutamate => L-Glutamine. ATP + L-Glutamate + Ammonia <=> ADP + Orthophosphate + L-Glutamine (R00253, EC 6.3.1.2). Catalysed by glutamine synthetase: MVA48_00850, MVA48_04765, glnA (MVA48_06695), glnA (MVA48_06790).
* L-Glutamine => L-Glutamate. 2 L-Glutamate + NADP+ <=> L-Glutamine + 2-Oxoglutarate + NADPH + H+ (R00114, EC 1.4.1.13). Catalysed by glutamate synthase (NADPH) large chain: gltB (MVA48_05660); glutamate synthase (NADPH) small chain: MVA48_05655.
* L-Threonine <=> Glycine. L-Threonine <=> Glycine + Acetaldehyde (R00751, EC 4.1.2.48). Catalysed by threonine aldolase: MVA48_06315.
* Glycine <=> L-Serine. 5,10-Methylenetetrahydrofolate + Glycine + H2O <=> Tetrahydrofolate + L-Serine (R00945, EC 2.1.2.1). Catalysed by glycine hydroxymethyltransferase: MVA48_06295.
* L-Serine => Pyruvate. L-Serine <=> Pyruvate + Ammonia (R00220, EC 4.3.1.19). Catalysed by threonine dehydratase: ilvA.
* (S)-1-Pyrroline-5-carboxylate => L-Proline. L-Proline + NAD+ <=> (S)-1-Pyrroline-5-carboxylate + NADH + H+ (R01248, EC 1.5.1.2). Catalysed by pyrroline-5-carboxylate reductase: proC.
* L-Histidinol => L-Histidine. L-Histidinol + 2 NAD+ + H2O <=> L-Histidine + 2 NADH + 2 H+ (R01158, EC 1.1.1.23). Catalysed by histidinol dehydrogenase: hisD.
* L-Leucine <=> 4-Methyl-2-oxopentanoate. L-Leucine + 2-Oxoglutarate <=> 4-Methyl-2-oxopentanoate + L-Glutamate (R01090, EC 2.6.1.42). Catalysed by branched-chain amino acid aminotransferase: MVA48_22080.

Name of this pathway: Biosynthesis of amino acids - Blastococcus sp. PRF04-17
KEGG pathway blap01230
Class: Pathway map

[Modules complete in this genome]
* Valine/isoleucine biosynthesis, pyruvate => valine / 2-oxobutanoate => isoleucine (M00019)
* Serine biosynthesis, glycerate-3P => serine (M00020)
* Histidine biosynthesis, PRPP => histidine (M00026)
* Ornithine biosynthesis, glutamate => ornithine (M00028)
* Cysteine biosynthesis, homocysteine + serine => cysteine (M00338)
* Citrate cycle, first carbon oxidation, oxaloacetate => 2-oxoglutarate (M00010)
* Glycolysis, core module involving three-carbon compounds (M00002)
* PRPP biosynthesis, ribose-5P => PRPP (M00005)
* Pentose phosphate pathway, non-oxidative phase, fructose-6P => ribose-5P (M00007)
* Methionine biosynthesis, aspartate => homoserine => methionine (M00017)
* Threonine biosynthesis, aspartate => homoserine => threonine (M00018)
* Isoleucine biosynthesis, threonine => 2-oxobutanoate => isoleucine (M00570)
* Leucine biosynthesis, 2-oxoisovalerate => 2-oxoisocaproate (M00432)
* Arginine biosynthesis, ornithine => arginine (M00844)
